# Lipoic acid metabolism - Bordetella sp. J329
KEGG pathway boj00785
Organism: Bordetella sp. J329 (Prokaryotes > Bacteria > Betaproteobacteria > Bordetella)
Derived from the reference map by orthology, which does not show that the pathway is active here.
Class: Metabolism > Metabolism of cofactors and vitamins

## Lipoic acid biosynthesis, plants and bacteria, octanoyl-ACP => dihydrolipoyl-E2/H (module M00881, complete in this genome)
Step 1: Octanoyl-[acp] => [Lipoyl-carrier protein E2]-N6-octanoyl-L-lysine. Octanoyl-[acp] + Lipoyl-carrier protein E2 <=> [Lipoyl-carrier protein E2]-N6-octanoyl-L-lysine + Acyl-carrier protein (R12427, EC 2.3.1.181). Catalysed by lipoyl(octanoyl) transferase: CBF45_15900.
Step 2: [Lipoyl-carrier protein E2]-N6-octanoyl-L-lysine => Enzyme N6-(dihydrolipoyl)lysine. [Lipoyl-carrier protein E2]-N6-octanoyl-L-lysine + [Fe-S] cluster scaffold protein carrying a [4Fe-4S]2+ cluster + 2 S-Adenosyl-L-methionine + 2 Reduced [2Fe-2S] ferredoxin + 8 H+ <=> Enzyme N6-(dihydrolipoyl)lysine + [Fe-S] cluster scaffold protein + 2 Hydrogen sulfide + 4 Fe2+ + 2 L-Methionine + 2 5'-Deoxyadenosine + 2 Oxidized [2Fe-2S] ferredoxin (R12423, EC 2.8.1.8). Catalysed by lipoyl synthase: CBF45_15895.
Step 3: From the substrate of step 1: Octanoyl-[acp] => [Glycine cleavage system H]-N6-octanoyl-L-lysine. Octanoyl-[acp] + Glycine cleavage system H <=> [Glycine cleavage system H]-N6-octanoyl-L-lysine + Acyl-carrier protein (R12428, EC 2.3.1.181). Catalysed by lipoyl(octanoyl) transferase: CBF45_15900.
Step 4: [Glycine cleavage system H]-N6-octanoyl-L-lysine => Dihydrolipoylprotein. [Glycine cleavage system H]-N6-octanoyl-L-lysine + [Fe-S] cluster scaffold protein carrying a [4Fe-4S]2+ cluster + 2 S-Adenosyl-L-methionine + 2 Reduced [2Fe-2S] ferredoxin + 8 H+ <=> Dihydrolipoylprotein + [Fe-S] cluster scaffold protein + 2 Hydrogen sulfide + 4 Fe2+ + 2 L-Methionine + 2 5'-Deoxyadenosine + 2 Oxidized [2Fe-2S] ferredoxin (R12424, EC 2.8.1.8). Catalysed by lipoyl synthase: CBF45_15895.

## Further reactions
- Pyruvate + Thiamin diphosphate => 2-(alpha-Hydroxyethyl)thiamine diphosphate. Pyruvate + Thiamin diphosphate <=> 2-(alpha-Hydroxyethyl)thiamine diphosphate + CO2 (R00014, EC 1.2.4.1). Catalysed by pyruvate dehydrogenase E1 component: CBF45_08680, CBF45_10940.
- 2-(alpha-Hydroxyethyl)thiamine diphosphate + Enzyme N6-(lipoyl)lysine <=> [Dihydrolipoyllysine-residue acetyltransferase] S-acetyldihydrolipoyllysine + Thiamin diphosphate (R03270, EC 1.2.4.1). Catalysed by pyruvate dehydrogenase E1 component: CBF45_08680, CBF45_10940.
- Enzyme N6-(dihydrolipoyl)lysine <=> Enzyme N6-(lipoyl)lysine. Enzyme N6-(dihydrolipoyl)lysine + NAD+ <=> Enzyme N6-(lipoyl)lysine + NADH + H+ (R07618, EC 1.8.1.4). Catalysed by dihydrolipoyl dehydrogenase: CBF45_08670, CBF45_08735, CBF45_11295.
- Dihydrolipoylprotein <=> Lipoylprotein. Dihydrolipoylprotein + NAD+ <=> Lipoylprotein + NADH + H+ (R03815, EC 1.8.1.4). Catalysed by dihydrolipoyl dehydrogenase: CBF45_08670, CBF45_08735, CBF45_11295.
- 2-Oxoglutarate + Thiamin diphosphate => 3-Carboxy-1-hydroxypropyl-ThPP. 2-Oxoglutarate + Thiamin diphosphate <=> 3-Carboxy-1-hydroxypropyl-ThPP + CO2 (R00621, EC 1.2.4.2). Catalysed by 2-oxoglutarate dehydrogenase E1 component: CBF45_11305.
- 3-Carboxy-1-hydroxypropyl-ThPP + Enzyme N6-(lipoyl)lysine <=> [Dihydrolipoyllysine-residue succinyltransferase] S-succinyldihydrolipoyllysine + Thiamin diphosphate (R03316, EC 1.2.4.2). Catalysed by 2-oxoglutarate dehydrogenase E1 component: CBF45_11305.
- [Dihydrolipoyllysine-residue succinyltransferase] S-glutaryldihydrolipoyllysine => Enzyme N6-(dihydrolipoyl)lysine + Glutaryl-CoA. Glutaryl-CoA + Enzyme N6-(dihydrolipoyl)lysine <=> CoA + [Dihydrolipoyllysine-residue succinyltransferase] S-glutaryldihydrolipoyllysine (R02571, EC 2.3.1.61). Catalysed by 2-oxoglutarate dehydrogenase E2 component (dihydrolipoamide succinyltransferase): CBF45_11300.
- [Dihydrolipoyllysine-residue succinyltransferase] S-succinyldihydrolipoyllysine => Succinyl-CoA + Enzyme N6-(dihydrolipoyl)lysine. Succinyl-CoA + Enzyme N6-(dihydrolipoyl)lysine <=> CoA + [Dihydrolipoyllysine-residue succinyltransferase] S-succinyldihydrolipoyllysine (R02570, EC 2.3.1.61). Catalysed by 2-oxoglutarate dehydrogenase E2 component (dihydrolipoamide succinyltransferase): CBF45_11300.
- (R)-Lipoate => Lipoyl-AMP. ATP + (R)-Lipoate <=> Diphosphate + Lipoyl-AMP (R07770, EC 6.3.1.20). Catalysed by lipoate---protein ligase: CBF45_11690.
- Octanoic acid => [Lipoyl-carrier protein E2]-N6-octanoyl-L-lysine. ATP + Octanoic acid + Lipoyl-carrier protein E2 <=> [Lipoyl-carrier protein E2]-N6-octanoyl-L-lysine + AMP + Diphosphate (R12429, EC 6.3.1.20). Catalysed by lipoate---protein ligase: CBF45_11690.
- (R)-Lipoate => Lipoylprotein. ATP + (R)-Lipoate + Glycine cleavage system H <=> Lipoylprotein + AMP + Diphosphate (R12433, EC 6.3.1.20). Catalysed by lipoate---protein ligase: CBF45_11690.
- Dihydrolipoate => Dihydrolipoyl-AMP. ATP + Dihydrolipoate <=> Dihydrolipoyl-AMP + Diphosphate (R12434). Catalysed by lipoate---protein ligase: CBF45_11690.
- (R)-Lipoate => Enzyme N6-(lipoyl)lysine. ATP + (R)-Lipoate + Lipoyl-carrier protein E2 <=> Enzyme N6-(lipoyl)lysine + AMP + Diphosphate (R12449, EC 6.3.1.20). Catalysed by lipoate---protein ligase: CBF45_11690.

## Other genes on the map
- CBF45_14560: glycine cleavage system protein H [K02437]

## Modules complete in this genome
- Lipoic acid biosynthesis, plants and bacteria, octanoyl-ACP => dihydrolipoyl-E2/H (M00881)
